Organism: Rattus norvegicus
Category: Metabolic

## Summary
A triglyceride (TG, triacylglycerol, TAG, or triacylglyceride) is an ester derived from glycerol and three fatty acids. Triglycerides are the main constituents of body fat in humans and other animals, as well as vegetable fat. They are also present in the blood to enable the bidirectional transference of adipose fat and blood glucose from the liver, and are a major component of human skin oils (Wikipedia). De novo biosynthesis of triglycerides is also known as the phosphatidic acid pathway, and it is mainly associated with the liver and adipose tissue. All membrane-localized enzymes are coloured dark green in the image. First, dihydroxyacetone phosphate (or glycerone phosphate) from glycolysis is used by the cytosolic enzyme glycerol-3-phosphate dehydrogenase [NAD(+)] to synthesize sn-glycerol 3-phosphate. Second, the mitochondrial outer membrane enzyme glycerol-3-phosphate acyltransferase esterifies an acyl-group to the sn-1 position of sn-glycerol 3-phosphate to form 1-acyl-sn-glycerol 3-phosphate (lysophosphatidic acid or LPA). The next three steps are localized to the endoplasmic reticulum membrane. The enzyme 1-acyl-sn-glycerol-3-phosphate acyltransferase converts LPA into phosphatidic acid (1,2-diacyl-sn-glycerol 3-phosphate) by esterifying an acyl-group to the sn-2 position of the glycerol backbone. Next, magnesium-dependent phosphatidate phosphatase catalyzes the conversion of phosphatidic acid into diacylglycerol. Last, the enzyme diacylglycerol O-acyltransferase synthesizes triacylglycerol from diacylglycerol and a fatty acyl-CoA.

## Reactions and transport
1. NADH + Dihydroxyacetone phosphate + Hydrogen Ion => NAD + Glycerol 3-phosphate; catalyst: Glycerol-3-phosphate dehydrogenase [NAD(+)], cytoplasmic (Gpd1l)
2. Docosanoyl-CoA + Glycerol 3-phosphate => Coenzyme A + LPA(22:0/0:0); catalyst: Glycerol-3-phosphate acyltransferase 2, mitochondrial (Gpat2)
3. Transport: LPA(22:0/0:0) [Mitochondrial Outer Membrane] => LPA(22:0/0:0) [Endoplasmic Reticulum Membrane]
4. Lauroyl-CoA + LPA(22:0/0:0) => Coenzyme A + PA(22:0/12:0); catalyst: 1-acylglycerol-3-phosphate O-acyltransferase 1
5. Water + PA(22:0/12:0) => DG(22:0/12:0/0:0) + Phosphate; catalyst: Lipin 2
6. DG(22:0/12:0/0:0) + Isohexadecanoyl-CoA => Coenzyme A + TG(22:0/12:0/i-16:0); catalyst: Diacylglycerol O-acyltransferase (Dgat1)

## Linked pathways
Glycolysis via Dihydroxyacetone phosphate

## Proteins
Glycerol-3-phosphate dehydrogenase [NAD(+)] (Gpd1l, D3ZAP9); Glycerol-3-phosphate acyltransferase 2, mitochondrial (Gpat2, D3ZI76); 1-acylglycerol-3-phosphate O-acyltransferase 1; Lipin 2; Diacylglycerol O-acyltransferase 1 (Dgat1, Q9ERM3)

## Metabolites
Coenzyme A; DG(22:0/12:0/0:0); Dihydroxyacetone phosphate; Docosanoyl-CoA; Glycerol 3-phosphate; Hydrogen Ion; Isohexadecanoyl-CoA; LPA(22:0/0:0); Lauroyl-CoA; NAD; NADH; PA(22:0/12:0); Phosphate; TG(22:0/12:0/i-16:0); Water

Pathway: De Novo Triacylglycerol Biosynthesis TG(22:0/12:0/i-16:0) (SMP0106062, PW107103)